lipid remodeling, cold stress in Arabidopsis thaliana (part 2 of 3)
Subsystem of Model Exported from COBRA Toolbox (emilpaulitz/PCM), a genome-scale metabolic model of Arabidopsis thaliana. It holds 264 reactions and 4 genes.

91. galactolipid galactosyltransferase, EC 2.4.1.184
   [GL0501] MGDG(16:2(7Z,10Z)/16:3(7Z,10Z,13Z)) + [GL0501] MGDG(18:3(9Z,12Z,15Z)/18:3(9Z,12Z,15Z)) -> [GL0201] DG(16:2(7Z,10Z)/16:3(7Z,10Z,13Z)) + [GL0501] DGDG(18:3(9Z,12Z,15Z)/18:3(9Z,12Z,15Z))  (chloroplastMembrane)
   Genes: SFR2

92. galactolipid galactosyltransferase, EC 2.4.1.184
   [GL0501] MGDG(16:2(7Z,10Z)/16:3(7Z,10Z,13Z)) + [GL0501] MGDG(18:3(9Z,12Z,15Z)/16:2(7Z,10Z)), prokaryotic -> [GL0201] DG(16:2(7Z,10Z)/16:3(7Z,10Z,13Z)) + [GL0501] DGDG(18:3(9Z,12Z,15Z)/16:2(7Z,10Z)), prokaryotic  (chloroplastMembrane)
   Genes: SFR2

93. galactolipid galactosyltransferase, EC 2.4.1.184
   [GL0501] MGDG(16:0/16:0) + [GL0501] MGDG(18:3(9Z,12Z,15Z)/16:2(7Z,10Z)), prokaryotic -> [GL0201] DG(16:0/16:0) + [GL0501] DGDG(18:3(9Z,12Z,15Z)/16:2(7Z,10Z)), prokaryotic  (chloroplastMembrane)
   Genes: SFR2

94. galactolipid galactosyltransferase, EC 2.4.1.184
   [GL0501] MGDG(16:2(7Z,10Z)/16:3(7Z,10Z,13Z)) + [GL0501] MGDG(18:3(9Z,12Z,15Z)/16:3(7Z,10Z,13Z)), prokaryotic -> [GL0201] DG(16:2(7Z,10Z)/16:3(7Z,10Z,13Z)) + [GL0501] DGDG(18:3(9Z,12Z,15Z)/16:3(7Z,10Z,13Z)), prokaryotic  (chloroplastMembrane)
   Genes: SFR2

95. galactolipid galactosyltransferase, EC 2.4.1.184
   [GL0501] MGDG(16:2(7Z,10Z)/16:3(7Z,10Z,13Z)) + [GL0501] MGDG(18:2(9Z,12Z)_18:3(9Z,12Z,15Z)) -> [GL0201] DG(18:2(9Z,12Z)_18:3(9Z,12Z,15Z)) + [GL0501] DGDG(16:2(7Z,10Z)/16:3(7Z,10Z,13Z))  (chloroplastMembrane)
   Genes: SFR2

96. galactolipid galactosyltransferase, EC 2.4.1.184
   [GL0501] MGDG(16:2(7Z,10Z)/16:3(7Z,10Z,13Z)) + [GL0501] MGDG(18:3(9Z,12Z,15Z)/18:3(9Z,12Z,15Z)) -> [GL0201] DG(18:3(9Z,12Z,15Z)/18:3(9Z,12Z,15Z)) + [GL0501] DGDG(16:2(7Z,10Z)/16:3(7Z,10Z,13Z))  (chloroplastMembrane)
   Genes: SFR2

97. galactolipid galactosyltransferase, EC 2.4.1.184
   [GL0501] MGDG(18:2(9Z,12Z)_18:3(9Z,12Z,15Z)) + [GL0501] MGDG(18:1(9Z)/16:0), prokaryotic -> [GL0501] DGDG(18:2(9Z,12Z)_18:3(9Z,12Z,15Z)) + [GL0201] DG(18:1(9Z)/16:0), prokaryotic  (chloroplastMembrane)
   Genes: SFR2

98. phytyl ester synthase, EC 2.3.1.-
   [FA0706] 18:1(9Z)-acp [Oleoyl-(acyl-carrier-protein)] [chloroplast] + [GL0201] DG(18:1(9Z)/16:0), prokaryotic [chloroplastMembrane] -> holo-[acyl-carrier-protein] [chloroplast] + [GL0301] TG(18:1(9Z)/16:0/18:1(9Z)) [plastoglobuli]
   Genes: PES1 or PES2

99. phytyl ester synthase, EC 2.3.1.-
   [FA0705] CoA 18:2(9Z,12Z) [Linoleoyl-CoA] [chloroplastMembrane] + [GL0201] DG(18:1(9Z)/16:0), prokaryotic [chloroplastMembrane] -> CoA [chloroplast] + [GL0301] TG(16:0_18:1(9Z)_18:2(9Z,12Z)) [plastoglobuli]
   Genes: PES1 or PES2

100. phytyl ester synthase, EC 2.3.1.-
   [FA0705] CoA 18:3(9Z,12Z,15Z) [Linolenoyl-CoA] [chloroplastMembrane] + [GL0201] DG(18:1(9Z)/16:0), prokaryotic [chloroplastMembrane] -> CoA [chloroplast] + [GL0301] TG(16:0_18:1(9Z)_18:3(9Z,12Z,15Z)) [plastoglobuli]
   Genes: PES1 or PES2

101. phytyl ester synthase, EC 2.3.1.-
   [FA0705] CoA 16:1(7Z) [cis-hexadec-7-enoyl-CoA] [chloroplastMembrane] + [GL0201] DG(18:1(9Z)/16:0), prokaryotic [chloroplastMembrane] -> CoA [chloroplast] + [GL0301] TG(16:0_16:1(7Z)_18:1(9Z)) [plastoglobuli]
   Genes: PES1 or PES2

102. phytyl ester synthase, EC 2.3.1.-
   [FA0705] CoA 16:2(7Z,10Z) [(7Z,10Z)-Hexadecadienoyl-CoA] [chloroplastMembrane] + [GL0201] DG(18:1(9Z)/16:0), prokaryotic [chloroplastMembrane] -> CoA [chloroplast] + [GL0301] TG(16:0_16:2(7Z,10Z)_18:1(9Z)) [plastoglobuli]
   Genes: PES1 or PES2

103. phytyl ester synthase, EC 2.3.1.-
   [FA0705] CoA 16:3(7Z,10Z,13Z) [(7Z,10Z,13Z)-Hexadecatrienoyl-CoA] [chloroplastMembrane] + [GL0201] DG(18:1(9Z)/16:0), prokaryotic [chloroplastMembrane] -> CoA [chloroplast] + [GL0301] TG(18:1(9Z)/16:0/16:3(7Z,10Z,13Z)) [plastoglobuli]
   Genes: PES1 or PES2

104. phytyl ester synthase, EC 2.3.1.-
   [FA0706] 16:0-acp [Hexadecanoyl-[acyl-carrier-protein]] [chloroplast] + [GL0201] DG(18:1(9Z)/16:0), prokaryotic [chloroplastMembrane] -> holo-[acyl-carrier-protein] [chloroplast] + [GL0301] TG(16:0_16:0_18:1(9Z)) [plastoglobuli]
   Genes: PES1 or PES2

105. phytyl ester synthase, EC 2.3.1.-
   [FA0706] 18:0-acp [Stearoyl-(acyl-carrier-protein)] [chloroplast] + [GL0201] DG(18:1(9Z)/16:0), prokaryotic [chloroplastMembrane] -> holo-[acyl-carrier-protein] [chloroplast] + [GL0301] TG(18:1(9Z)/16:0/18:0) [plastoglobuli]
   Genes: PES1 or PES2

106. galactolipid galactosyltransferase, EC 2.4.1.184
   [GL0501] MGDG(18:3(9Z,12Z,15Z)/18:3(9Z,12Z,15Z)) + [GL0501] MGDG(18:1(9Z)/16:0), prokaryotic -> [GL0501] DGDG(18:3(9Z,12Z,15Z)/18:3(9Z,12Z,15Z)) + [GL0201] DG(18:1(9Z)/16:0), prokaryotic  (chloroplastMembrane)
   Genes: SFR2

107. galactolipid galactosyltransferase, EC 2.4.1.184
   [GL0501] MGDG(18:1(9Z)/16:0), prokaryotic + [GL0501] MGDG(18:3(9Z,12Z,15Z)/16:2(7Z,10Z)), prokaryotic -> [GL0501] DGDG(18:3(9Z,12Z,15Z)/16:2(7Z,10Z)), prokaryotic + [GL0201] DG(18:1(9Z)/16:0), prokaryotic  (chloroplastMembrane)
   Genes: SFR2

108. galactolipid galactosyltransferase, EC 2.4.1.184
   [GL0501] MGDG(18:1(9Z)/16:0), prokaryotic + [GL0501] MGDG(18:3(9Z,12Z,15Z)/16:3(7Z,10Z,13Z)), prokaryotic -> [GL0501] DGDG(18:3(9Z,12Z,15Z)/16:3(7Z,10Z,13Z)), prokaryotic + [GL0201] DG(18:1(9Z)/16:0), prokaryotic  (chloroplastMembrane)
   Genes: SFR2

109. galactolipid galactosyltransferase, EC 2.4.1.184
   [GL0501] MGDG(18:2(9Z,12Z)_18:3(9Z,12Z,15Z)) + [GL0501] MGDG(18:1(9Z)/16:1(7Z)), prokaryotic -> [GL0501] DGDG(18:2(9Z,12Z)_18:3(9Z,12Z,15Z)) + [GL0201] DG(18:1(9Z)/16:1(7Z)), prokaryotic  (chloroplastMembrane)
   Genes: SFR2

110. phytyl ester synthase, EC 2.3.1.-
   [FA0706] 18:1(9Z)-acp [Oleoyl-(acyl-carrier-protein)] [chloroplast] + [GL0201] DG(18:1(9Z)/16:1(7Z)), prokaryotic [chloroplastMembrane] -> holo-[acyl-carrier-protein] [chloroplast] + [GL0301] TG(18:1(9Z)/16:1(7Z)/18:1(9Z)) [plastoglobuli]
   Genes: PES1 or PES2

111. phytyl ester synthase, EC 2.3.1.-
   [FA0705] CoA 18:2(9Z,12Z) [Linoleoyl-CoA] [chloroplastMembrane] + [GL0201] DG(18:1(9Z)/16:1(7Z)), prokaryotic [chloroplastMembrane] -> CoA [chloroplast] + [GL0301] TG(16:1(7Z)_18:1(9Z)_18:2(9Z,12Z)) [plastoglobuli]
   Genes: PES1 or PES2

112. phytyl ester synthase, EC 2.3.1.-
   [FA0705] CoA 18:3(9Z,12Z,15Z) [Linolenoyl-CoA] [chloroplastMembrane] + [GL0201] DG(18:1(9Z)/16:1(7Z)), prokaryotic [chloroplastMembrane] -> CoA [chloroplast] + [GL0301] TG(18:1(9Z)/16:1(7Z)/18:3(9Z,12Z,15Z)) [plastoglobuli]
   Genes: PES1 or PES2

113. phytyl ester synthase, EC 2.3.1.-
   [FA0705] CoA 16:1(7Z) [cis-hexadec-7-enoyl-CoA] [chloroplastMembrane] + [GL0201] DG(18:1(9Z)/16:1(7Z)), prokaryotic [chloroplastMembrane] -> CoA [chloroplast] + [GL0301] TG(16:1(7Z)_16:1(7Z)_18:1(9Z)) [plastoglobuli]
   Genes: PES1 or PES2

114. phytyl ester synthase, EC 2.3.1.-
   [FA0705] CoA 16:2(7Z,10Z) [(7Z,10Z)-Hexadecadienoyl-CoA] [chloroplastMembrane] + [GL0201] DG(18:1(9Z)/16:1(7Z)), prokaryotic [chloroplastMembrane] -> CoA [chloroplast] + [GL0301] TG(16:1(7Z)_16:2(7Z,10Z)_18:1(9Z)) [plastoglobuli]
   Genes: PES1 or PES2

115. phytyl ester synthase, EC 2.3.1.-
   [FA0705] CoA 16:3(7Z,10Z,13Z) [(7Z,10Z,13Z)-Hexadecatrienoyl-CoA] [chloroplastMembrane] + [GL0201] DG(18:1(9Z)/16:1(7Z)), prokaryotic [chloroplastMembrane] -> CoA [chloroplast] + [GL0301] TG(18:1(9Z)/16:1(7Z)/16:3(7Z,10Z,13Z)) [plastoglobuli]
   Genes: PES1 or PES2

116. phytyl ester synthase, EC 2.3.1.-
   [FA0706] 16:0-acp [Hexadecanoyl-[acyl-carrier-protein]] [chloroplast] + [GL0201] DG(18:1(9Z)/16:1(7Z)), prokaryotic [chloroplastMembrane] -> holo-[acyl-carrier-protein] [chloroplast] + [GL0301] TG(16:0_16:1(7Z)_18:1(9Z)) [plastoglobuli]
   Genes: PES1 or PES2

117. phytyl ester synthase, EC 2.3.1.-
   [FA0706] 18:0-acp [Stearoyl-(acyl-carrier-protein)] [chloroplast] + [GL0201] DG(18:1(9Z)/16:1(7Z)), prokaryotic [chloroplastMembrane] -> holo-[acyl-carrier-protein] [chloroplast] + [GL0301] TG(18:1(9Z)/16:1(7Z)/18:0) [plastoglobuli]
   Genes: PES1 or PES2

118. galactolipid galactosyltransferase, EC 2.4.1.184
   [GL0501] MGDG(18:3(9Z,12Z,15Z)/18:3(9Z,12Z,15Z)) + [GL0501] MGDG(18:1(9Z)/16:1(7Z)), prokaryotic -> [GL0501] DGDG(18:3(9Z,12Z,15Z)/18:3(9Z,12Z,15Z)) + [GL0201] DG(18:1(9Z)/16:1(7Z)), prokaryotic  (chloroplastMembrane)
   Genes: SFR2

119. galactolipid galactosyltransferase, EC 2.4.1.184
   [GL0501] MGDG(18:1(9Z)/16:1(7Z)), prokaryotic + [GL0501] MGDG(18:3(9Z,12Z,15Z)/16:2(7Z,10Z)), prokaryotic -> [GL0501] DGDG(18:3(9Z,12Z,15Z)/16:2(7Z,10Z)), prokaryotic + [GL0201] DG(18:1(9Z)/16:1(7Z)), prokaryotic  (chloroplastMembrane)
   Genes: SFR2

120. galactolipid galactosyltransferase, EC 2.4.1.184
   [GL0501] MGDG(16:0/16:0) + [GL0501] MGDG(18:3(9Z,12Z,15Z)/16:3(7Z,10Z,13Z)), prokaryotic -> [GL0201] DG(16:0/16:0) + [GL0501] DGDG(18:3(9Z,12Z,15Z)/16:3(7Z,10Z,13Z)), prokaryotic  (chloroplastMembrane)
   Genes: SFR2

121. galactolipid galactosyltransferase, EC 2.4.1.184
   [GL0501] MGDG(18:1(9Z)/16:1(7Z)), prokaryotic + [GL0501] MGDG(18:3(9Z,12Z,15Z)/16:3(7Z,10Z,13Z)), prokaryotic -> [GL0501] DGDG(18:3(9Z,12Z,15Z)/16:3(7Z,10Z,13Z)), prokaryotic + [GL0201] DG(18:1(9Z)/16:1(7Z)), prokaryotic  (chloroplastMembrane)
   Genes: SFR2

122. galactolipid galactosyltransferase, EC 2.4.1.184
   [GL0501] MGDG(18:2(9Z,12Z)_18:3(9Z,12Z,15Z)) + [GL0501] MGDG(16:0/18:2(9Z,12Z)), eukaryotic -> [GL0501] DGDG(18:2(9Z,12Z)_18:3(9Z,12Z,15Z)) + [GL0201] DG(16:0/18:2(9Z,12Z)), eukaryotic  (chloroplastMembrane)
   Genes: SFR2

123. galactolipid galactosyltransferase, EC 2.4.1.184
   [GL0501] MGDG(18:3(9Z,12Z,15Z)/18:3(9Z,12Z,15Z)) + [GL0501] MGDG(16:0/18:2(9Z,12Z)), eukaryotic -> [GL0501] DGDG(18:3(9Z,12Z,15Z)/18:3(9Z,12Z,15Z)) + [GL0201] DG(16:0/18:2(9Z,12Z)), eukaryotic  (chloroplastMembrane)
   Genes: SFR2

124. galactolipid galactosyltransferase, EC 2.4.1.184
   [GL0501] MGDG(16:0/18:2(9Z,12Z)), eukaryotic + [GL0501] MGDG(18:3(9Z,12Z,15Z)/16:2(7Z,10Z)), prokaryotic -> [GL0501] DGDG(18:3(9Z,12Z,15Z)/16:2(7Z,10Z)), prokaryotic + [GL0201] DG(16:0/18:2(9Z,12Z)), eukaryotic  (chloroplastMembrane)
   Genes: SFR2

125. galactolipid galactosyltransferase, EC 2.4.1.184
   [GL0501] MGDG(16:0/18:2(9Z,12Z)), eukaryotic + [GL0501] MGDG(18:3(9Z,12Z,15Z)/16:3(7Z,10Z,13Z)), prokaryotic -> [GL0501] DGDG(18:3(9Z,12Z,15Z)/16:3(7Z,10Z,13Z)), prokaryotic + [GL0201] DG(16:0/18:2(9Z,12Z)), eukaryotic  (chloroplastMembrane)
   Genes: SFR2

126. galactolipid galactosyltransferase, EC 2.4.1.184
   [GL0501] MGDG(18:2(9Z,12Z)_18:3(9Z,12Z,15Z)) + [GL0501] MGDG(16:0/18:2(9Z,12Z)), eukaryotic -> [GL0201] DG(18:2(9Z,12Z)_18:3(9Z,12Z,15Z)) + [GL0501] DGDG(16:0/18:2(9Z,12Z)), eukaryotic  (chloroplastMembrane)
   Genes: SFR2

127. galactolipid galactosyltransferase, EC 2.4.1.184
   [GL0501] MGDG(18:3(9Z,12Z,15Z)/18:3(9Z,12Z,15Z)) + [GL0501] MGDG(16:0/18:2(9Z,12Z)), eukaryotic -> [GL0201] DG(18:3(9Z,12Z,15Z)/18:3(9Z,12Z,15Z)) + [GL0501] DGDG(16:0/18:2(9Z,12Z)), eukaryotic  (chloroplastMembrane)
   Genes: SFR2

128. galactolipid galactosyltransferase, EC 2.4.1.184
   [GL0501] MGDG(18:2(9Z,12Z)_18:3(9Z,12Z,15Z)) + [GL0501] MGDG(18:2(9Z,12Z)/16:1(7Z)), prokaryotic -> [GL0501] DGDG(18:2(9Z,12Z)_18:3(9Z,12Z,15Z)) + [GL0201] DG(18:2(9Z,12Z)/16:1(7Z)), prokaryotic  (chloroplastMembrane)
   Genes: SFR2

129. phytyl ester synthase, EC 2.3.1.-
   [FA0706] 18:1(9Z)-acp [Oleoyl-(acyl-carrier-protein)] [chloroplast] + [GL0201] DG(18:2(9Z,12Z)/16:1(7Z)), prokaryotic [chloroplastMembrane] -> holo-[acyl-carrier-protein] [chloroplast] + [GL0301] TG(16:1(7Z)_18:1(9Z)_18:2(9Z,12Z)) [plastoglobuli]
   Genes: PES1 or PES2

130. phytyl ester synthase, EC 2.3.1.-
   [FA0706] 16:0-acp [Hexadecanoyl-[acyl-carrier-protein]] [chloroplast] + [GL0201] DG(18:2(9Z,12Z)/16:1(7Z)), prokaryotic [chloroplastMembrane] -> holo-[acyl-carrier-protein] [chloroplast] + [GL0301] TG(16:0_16:1(7Z)_18:2(9Z,12Z)) [plastoglobuli]
   Genes: PES1 or PES2

131. phytyl ester synthase, EC 2.3.1.-
   [FA0705] CoA 18:2(9Z,12Z) [Linoleoyl-CoA] [chloroplastMembrane] + [GL0201] DG(18:2(9Z,12Z)/16:1(7Z)), prokaryotic [chloroplastMembrane] -> CoA [chloroplast] + [GL0301] TG(16:1(7Z)_18:2(9Z,12Z)_18:2(9Z,12Z)) [plastoglobuli]
   Genes: PES1 or PES2

132. phytyl ester synthase, EC 2.3.1.-
   [FA0705] CoA 18:3(9Z,12Z,15Z) [Linolenoyl-CoA] [chloroplastMembrane] + [GL0201] DG(18:2(9Z,12Z)/16:1(7Z)), prokaryotic [chloroplastMembrane] -> CoA [chloroplast] + [GL0301] TG(16:1(7Z)_18:2(9Z,12Z)_18:3(9Z,12Z,15Z)) [plastoglobuli]
   Genes: PES1 or PES2

133. phytyl ester synthase, EC 2.3.1.-
   [FA0705] CoA 16:1(7Z) [cis-hexadec-7-enoyl-CoA] [chloroplastMembrane] + [GL0201] DG(18:2(9Z,12Z)/16:1(7Z)), prokaryotic [chloroplastMembrane] -> CoA [chloroplast] + [GL0301] TG(16:1(7Z)_16:1(7Z)_18:2(9Z,12Z)) [plastoglobuli]
   Genes: PES1 or PES2

134. phytyl ester synthase, EC 2.3.1.-
   [FA0705] CoA 16:2(7Z,10Z) [(7Z,10Z)-Hexadecadienoyl-CoA] [chloroplastMembrane] + [GL0201] DG(18:2(9Z,12Z)/16:1(7Z)), prokaryotic [chloroplastMembrane] -> CoA [chloroplast] + [GL0301] TG(16:1(7Z)_16:2(7Z,10Z)_18:2(9Z,12Z)) [plastoglobuli]
   Genes: PES1 or PES2

135. phytyl ester synthase, EC 2.3.1.-
   [FA0705] CoA 16:3(7Z,10Z,13Z) [(7Z,10Z,13Z)-Hexadecatrienoyl-CoA] [chloroplastMembrane] + [GL0201] DG(18:2(9Z,12Z)/16:1(7Z)), prokaryotic [chloroplastMembrane] -> CoA [chloroplast] + [GL0301] TG(16:1(7Z)_16:3(7Z,10Z,13Z)_18:2(9Z,12Z)) [plastoglobuli]
   Genes: PES1 or PES2

136. phytyl ester synthase, EC 2.3.1.-
   [FA0706] 18:0-acp [Stearoyl-(acyl-carrier-protein)] [chloroplast] + [GL0201] DG(18:2(9Z,12Z)/16:1(7Z)), prokaryotic [chloroplastMembrane] -> holo-[acyl-carrier-protein] [chloroplast] + [GL0301] TG(18:2(9Z,12Z)/16:1(7Z)/18:0) [plastoglobuli]
   Genes: PES1 or PES2

137. galactolipid galactosyltransferase, EC 2.4.1.184
   [GL0501] MGDG(18:3(9Z,12Z,15Z)/18:3(9Z,12Z,15Z)) + [GL0501] MGDG(18:2(9Z,12Z)/16:1(7Z)), prokaryotic -> [GL0501] DGDG(18:3(9Z,12Z,15Z)/18:3(9Z,12Z,15Z)) + [GL0201] DG(18:2(9Z,12Z)/16:1(7Z)), prokaryotic  (chloroplastMembrane)
   Genes: SFR2

138. galactolipid galactosyltransferase, EC 2.4.1.184
   [GL0501] MGDG(18:2(9Z,12Z)/16:1(7Z)), prokaryotic + [GL0501] MGDG(18:3(9Z,12Z,15Z)/16:2(7Z,10Z)), prokaryotic -> [GL0501] DGDG(18:3(9Z,12Z,15Z)/16:2(7Z,10Z)), prokaryotic + [GL0201] DG(18:2(9Z,12Z)/16:1(7Z)), prokaryotic  (chloroplastMembrane)
   Genes: SFR2

139. galactolipid galactosyltransferase, EC 2.4.1.184
   [GL0501] MGDG(16:0/16:1(7Z)) + [GL0501] MGDG(18:2(9Z,12Z)_18:3(9Z,12Z,15Z)) -> [GL0201] DG(16:1(7Z)_16:0) + [GL0501] DGDG(18:2(9Z,12Z)_18:3(9Z,12Z,15Z))  (chloroplastMembrane)
   Genes: SFR2

140. phytyl ester synthase, EC 2.3.1.-
   [FA0705] CoA 18:2(9Z,12Z) [Linoleoyl-CoA] [chloroplastMembrane] + [GL0201] DG(16:1(7Z)_16:0) [chloroplastMembrane] -> CoA [chloroplast] + [GL0301] TG(16:0_16:1(7Z)_18:2(9Z,12Z)) [plastoglobuli]
   Genes: PES1 or PES2

141. phytyl ester synthase, EC 2.3.1.-
   [FA0705] CoA 18:3(9Z,12Z,15Z) [Linolenoyl-CoA] [chloroplastMembrane] + [GL0201] DG(16:1(7Z)_16:0) [chloroplastMembrane] -> CoA [chloroplast] + [GL0301] TG(16:0_16:1(7Z)_18:3(9Z,12Z,15Z)) [plastoglobuli]
   Genes: PES1 or PES2

142. phytyl ester synthase, EC 2.3.1.-
   [FA0706] 16:0-acp [Hexadecanoyl-[acyl-carrier-protein]] [chloroplast] + [GL0201] DG(16:1(7Z)_16:0) [chloroplastMembrane] -> holo-[acyl-carrier-protein] [chloroplast] + [GL0301] TG(16:0_16:0_16:1(7Z)) [plastoglobuli]
   Genes: PES1 or PES2

143. phytyl ester synthase, EC 2.3.1.-
   [FA0705] CoA 16:1(7Z) [cis-hexadec-7-enoyl-CoA] [chloroplastMembrane] + [GL0201] DG(16:1(7Z)_16:0) [chloroplastMembrane] -> CoA [chloroplast] + [GL0301] TG(16:0_16:1(7Z)_16:1(7Z)) [plastoglobuli]
   Genes: PES1 or PES2

144. phytyl ester synthase, EC 2.3.1.-
   [FA0705] CoA 16:2(7Z,10Z) [(7Z,10Z)-Hexadecadienoyl-CoA] [chloroplastMembrane] + [GL0201] DG(16:1(7Z)_16:0) [chloroplastMembrane] -> CoA [chloroplast] + [GL0301] TG(16:0_16:1(7Z)_16:2(7Z,10Z)) [plastoglobuli]
   Genes: PES1 or PES2

145. phytyl ester synthase, EC 2.3.1.-
   [FA0705] CoA 16:3(7Z,10Z,13Z) [(7Z,10Z,13Z)-Hexadecatrienoyl-CoA] [chloroplastMembrane] + [GL0201] DG(16:1(7Z)_16:0) [chloroplastMembrane] -> CoA [chloroplast] + [GL0301] TG(16:1(7Z)/16:0/16:3(7Z,10Z,13Z)) [plastoglobuli]
   Genes: PES1 or PES2

146. phytyl ester synthase, EC 2.3.1.-
   [FA0706] 18:0-acp [Stearoyl-(acyl-carrier-protein)] [chloroplast] + [GL0201] DG(16:1(7Z)_16:0) [chloroplastMembrane] -> holo-[acyl-carrier-protein] [chloroplast] + [GL0301] TG(16:1(7Z)/16:0/18:0) [plastoglobuli]
   Genes: PES1 or PES2

147. phytyl ester synthase, EC 2.3.1.-
   [FA0706] 18:1(9Z)-acp [Oleoyl-(acyl-carrier-protein)] [chloroplast] + [GL0201] DG(16:1(7Z)_16:0) [chloroplastMembrane] -> holo-[acyl-carrier-protein] [chloroplast] + [GL0301] TG(16:0_16:1(7Z)_18:1(9Z)) [plastoglobuli]
   Genes: PES1 or PES2

148. galactolipid galactosyltransferase, EC 2.4.1.184
   [GL0501] MGDG(18:2(9Z,12Z)/16:1(7Z)), prokaryotic + [GL0501] MGDG(18:3(9Z,12Z,15Z)/16:3(7Z,10Z,13Z)), prokaryotic -> [GL0501] DGDG(18:3(9Z,12Z,15Z)/16:3(7Z,10Z,13Z)), prokaryotic + [GL0201] DG(18:2(9Z,12Z)/16:1(7Z)), prokaryotic  (chloroplastMembrane)
   Genes: SFR2

149. galactolipid galactosyltransferase, EC 2.4.1.184
   [GL0501] MGDG(18:2(9Z,12Z)_18:3(9Z,12Z,15Z)) + [GL0501] MGDG(18:2(9Z,12Z)/16:1(7Z)), prokaryotic -> [GL0201] DG(18:2(9Z,12Z)_18:3(9Z,12Z,15Z)) + [GL0501] DGDG(18:2(9Z,12Z)/16:1(7Z)), prokaryotic  (chloroplastMembrane)
   Genes: SFR2

150. galactolipid galactosyltransferase, EC 2.4.1.184
   [GL0501] MGDG(18:3(9Z,12Z,15Z)/18:3(9Z,12Z,15Z)) + [GL0501] MGDG(18:2(9Z,12Z)/16:1(7Z)), prokaryotic -> [GL0201] DG(18:3(9Z,12Z,15Z)/18:3(9Z,12Z,15Z)) + [GL0501] DGDG(18:2(9Z,12Z)/16:1(7Z)), prokaryotic  (chloroplastMembrane)
   Genes: SFR2

151. galactolipid galactosyltransferase, EC 2.4.1.184
   [GL0501] MGDG(18:2(9Z,12Z)_18:3(9Z,12Z,15Z)) + [GL0501] MGDG(16:0/18:3(9Z,12Z,15Z)), eukaryotic -> [GL0501] DGDG(18:2(9Z,12Z)_18:3(9Z,12Z,15Z)) + [GL0201] DG(16:0/18:3(9Z,12Z,15Z)), eukaryotic  (chloroplastMembrane)
   Genes: SFR2

152. phytyl ester synthase, EC 2.3.1.-
   [FA0706] 18:1(9Z)-acp [Oleoyl-(acyl-carrier-protein)] [chloroplast] + [GL0201] DG(16:0/18:3(9Z,12Z,15Z)), eukaryotic [chloroplastMembrane] -> holo-[acyl-carrier-protein] [chloroplast] + [GL0301] TG(16:0_18:1(9Z)_18:3(9Z,12Z,15Z)) [plastoglobuli]
   Genes: PES1 or PES2

153. phytyl ester synthase, EC 2.3.1.-
   [FA0705] CoA 18:2(9Z,12Z) [Linoleoyl-CoA] [chloroplastMembrane] + [GL0201] DG(16:0/18:3(9Z,12Z,15Z)), eukaryotic [chloroplastMembrane] -> CoA [chloroplast] + [GL0301] TG(16:0_18:2(9Z,12Z)_18:3(9Z,12Z,15Z)) [plastoglobuli]
   Genes: PES1 or PES2

154. phytyl ester synthase, EC 2.3.1.-
   [FA0705] CoA 18:3(9Z,12Z,15Z) [Linolenoyl-CoA] [chloroplastMembrane] + [GL0201] DG(16:0/18:3(9Z,12Z,15Z)), eukaryotic [chloroplastMembrane] -> CoA [chloroplast] + [GL0301] TG(16:0_18:3(9Z,12Z,15Z)_18:3(9Z,12Z,15Z)) [plastoglobuli]
   Genes: PES1 or PES2

155. phytyl ester synthase, EC 2.3.1.-
   [FA0705] CoA 16:1(7Z) [cis-hexadec-7-enoyl-CoA] [chloroplastMembrane] + [GL0201] DG(16:0/18:3(9Z,12Z,15Z)), eukaryotic [chloroplastMembrane] -> CoA [chloroplast] + [GL0301] TG(16:0_16:1(7Z)_18:3(9Z,12Z,15Z)) [plastoglobuli]
   Genes: PES1 or PES2

156. phytyl ester synthase, EC 2.3.1.-
   [FA0705] CoA 16:2(7Z,10Z) [(7Z,10Z)-Hexadecadienoyl-CoA] [chloroplastMembrane] + [GL0201] DG(16:0/18:3(9Z,12Z,15Z)), eukaryotic [chloroplastMembrane] -> CoA [chloroplast] + [GL0301] TG(16:0_16:2(7Z,10Z)_18:3(9Z,12Z,15Z)) [plastoglobuli]
   Genes: PES1 or PES2

157. phytyl ester synthase, EC 2.3.1.-
   [FA0705] CoA 16:3(7Z,10Z,13Z) [(7Z,10Z,13Z)-Hexadecatrienoyl-CoA] [chloroplastMembrane] + [GL0201] DG(16:0/18:3(9Z,12Z,15Z)), eukaryotic [chloroplastMembrane] -> CoA [chloroplast] + [GL0301] TG(16:0_16:3(7Z,10Z,13Z)_18:3(9Z,12Z,15Z)) [plastoglobuli]
   Genes: PES1 or PES2

158. phytyl ester synthase, EC 2.3.1.-
   [FA0706] 18:0-acp [Stearoyl-(acyl-carrier-protein)] [chloroplast] + [GL0201] DG(16:0/18:3(9Z,12Z,15Z)), eukaryotic [chloroplastMembrane] -> holo-[acyl-carrier-protein] [chloroplast] + [GL0301] TG(16:0/18:3(9Z,12Z,15Z)/18:0) [plastoglobuli]
   Genes: PES1 or PES2

159. phytyl ester synthase, EC 2.3.1.-
   [FA0706] 16:0-acp [Hexadecanoyl-[acyl-carrier-protein]] [chloroplast] + [GL0201] DG(16:0/18:3(9Z,12Z,15Z)), eukaryotic [chloroplastMembrane] -> holo-[acyl-carrier-protein] [chloroplast] + [GL0301] TG(16:0_16:0_18:3(9Z,12Z,15Z)) [plastoglobuli]
   Genes: PES1 or PES2

160. galactolipid galactosyltransferase, EC 2.4.1.184
   [GL0501] MGDG(18:3(9Z,12Z,15Z)/18:3(9Z,12Z,15Z)) + [GL0501] MGDG(16:0/18:3(9Z,12Z,15Z)), eukaryotic -> [GL0501] DGDG(18:3(9Z,12Z,15Z)/18:3(9Z,12Z,15Z)) + [GL0201] DG(16:0/18:3(9Z,12Z,15Z)), eukaryotic  (chloroplastMembrane)
   Genes: SFR2

161. galactolipid galactosyltransferase, EC 2.4.1.184
   [GL0501] MGDG(16:0/18:3(9Z,12Z,15Z)), eukaryotic + [GL0501] MGDG(18:3(9Z,12Z,15Z)/16:2(7Z,10Z)), prokaryotic -> [GL0501] DGDG(18:3(9Z,12Z,15Z)/16:2(7Z,10Z)), prokaryotic + [GL0201] DG(16:0/18:3(9Z,12Z,15Z)), eukaryotic  (chloroplastMembrane)
   Genes: SFR2

162. galactolipid galactosyltransferase, EC 2.4.1.184
   [GL0501] MGDG(16:0/18:3(9Z,12Z,15Z)), eukaryotic + [GL0501] MGDG(18:3(9Z,12Z,15Z)/16:3(7Z,10Z,13Z)), prokaryotic -> [GL0501] DGDG(18:3(9Z,12Z,15Z)/16:3(7Z,10Z,13Z)), prokaryotic + [GL0201] DG(16:0/18:3(9Z,12Z,15Z)), eukaryotic  (chloroplastMembrane)
   Genes: SFR2

163. galactolipid galactosyltransferase, EC 2.4.1.184
   [GL0501] MGDG(18:2(9Z,12Z)_18:3(9Z,12Z,15Z)) + [GL0501] MGDG(18:1(9Z)/16:2(7Z,10Z)), prokaryotic -> [GL0501] DGDG(18:2(9Z,12Z)_18:3(9Z,12Z,15Z)) + [GL0201] DG(18:1(9Z)/16:2(7Z,10Z)), prokaryotic  (chloroplastMembrane)
   Genes: SFR2

164. phytyl ester synthase, EC 2.3.1.-
   [FA0706] 16:0-acp [Hexadecanoyl-[acyl-carrier-protein]] [chloroplast] + [GL0201] DG(18:1(9Z)/16:2(7Z,10Z)), prokaryotic [chloroplastMembrane] -> holo-[acyl-carrier-protein] [chloroplast] + [GL0301] TG(16:0_16:2(7Z,10Z)_18:1(9Z)) [plastoglobuli]
   Genes: PES1 or PES2

165. phytyl ester synthase, EC 2.3.1.-
   [FA0706] 18:1(9Z)-acp [Oleoyl-(acyl-carrier-protein)] [chloroplast] + [GL0201] DG(18:1(9Z)/16:2(7Z,10Z)), prokaryotic [chloroplastMembrane] -> holo-[acyl-carrier-protein] [chloroplast] + [GL0301] TG(18:1(9Z)/16:2(7Z,10Z)/18:1(9Z)) [plastoglobuli]
   Genes: PES1 or PES2

166. phytyl ester synthase, EC 2.3.1.-
   [FA0705] CoA 18:2(9Z,12Z) [Linoleoyl-CoA] [chloroplastMembrane] + [GL0201] DG(18:1(9Z)/16:2(7Z,10Z)), prokaryotic [chloroplastMembrane] -> CoA [chloroplast] + [GL0301] TG(16:2(7Z,10Z)_18:1(9Z)_18:2(9Z,12Z)) [plastoglobuli]
   Genes: PES1 or PES2

167. phytyl ester synthase, EC 2.3.1.-
   [FA0705] CoA 18:3(9Z,12Z,15Z) [Linolenoyl-CoA] [chloroplastMembrane] + [GL0201] DG(18:1(9Z)/16:2(7Z,10Z)), prokaryotic [chloroplastMembrane] -> CoA [chloroplast] + [GL0301] TG(16:2(7Z,10Z)_18:1(9Z)_18:3(9Z,12Z,15Z)) [plastoglobuli]
   Genes: PES1 or PES2

168. phytyl ester synthase, EC 2.3.1.-
   [FA0705] CoA 16:1(7Z) [cis-hexadec-7-enoyl-CoA] [chloroplastMembrane] + [GL0201] DG(18:1(9Z)/16:2(7Z,10Z)), prokaryotic [chloroplastMembrane] -> CoA [chloroplast] + [GL0301] TG(16:1(7Z)_16:2(7Z,10Z)_18:1(9Z)) [plastoglobuli]
   Genes: PES1 or PES2

169. phytyl ester synthase, EC 2.3.1.-
   [FA0705] CoA 16:2(7Z,10Z) [(7Z,10Z)-Hexadecadienoyl-CoA] [chloroplastMembrane] + [GL0201] DG(18:1(9Z)/16:2(7Z,10Z)), prokaryotic [chloroplastMembrane] -> CoA [chloroplast] + [GL0301] TG(16:2(7Z,10Z)_16:2(7Z,10Z)_18:1(9Z)) [plastoglobuli]
   Genes: PES1 or PES2

170. phytyl ester synthase, EC 2.3.1.-
   [FA0705] CoA 16:3(7Z,10Z,13Z) [(7Z,10Z,13Z)-Hexadecatrienoyl-CoA] [chloroplastMembrane] + [GL0201] DG(18:1(9Z)/16:2(7Z,10Z)), prokaryotic [chloroplastMembrane] -> CoA [chloroplast] + [GL0301] TG(16:2(7Z,10Z)_16:3(7Z,10Z,13Z)_18:1(9Z)) [plastoglobuli]
   Genes: PES1 or PES2

171. phytyl ester synthase, EC 2.3.1.-
   [FA0706] 18:0-acp [Stearoyl-(acyl-carrier-protein)] [chloroplast] + [GL0201] DG(18:1(9Z)/16:2(7Z,10Z)), prokaryotic [chloroplastMembrane] -> holo-[acyl-carrier-protein] [chloroplast] + [GL0301] TG(18:1(9Z)/16:2(7Z,10Z)/18:0) [plastoglobuli]
   Genes: PES1 or PES2

172. galactolipid galactosyltransferase, EC 2.4.1.184
   [GL0501] MGDG(18:3(9Z,12Z,15Z)/18:3(9Z,12Z,15Z)) + [GL0501] MGDG(18:1(9Z)/16:2(7Z,10Z)), prokaryotic -> [GL0501] DGDG(18:3(9Z,12Z,15Z)/18:3(9Z,12Z,15Z)) + [GL0201] DG(18:1(9Z)/16:2(7Z,10Z)), prokaryotic  (chloroplastMembrane)
   Genes: SFR2

173. galactolipid galactosyltransferase, EC 2.4.1.184
   [GL0501] MGDG(18:1(9Z)/16:2(7Z,10Z)), prokaryotic + [GL0501] MGDG(18:3(9Z,12Z,15Z)/16:2(7Z,10Z)), prokaryotic -> [GL0501] DGDG(18:3(9Z,12Z,15Z)/16:2(7Z,10Z)), prokaryotic + [GL0201] DG(18:1(9Z)/16:2(7Z,10Z)), prokaryotic  (chloroplastMembrane)
   Genes: SFR2

174. galactolipid galactosyltransferase, EC 2.4.1.184
   [GL0501] MGDG(16:0/16:1(7Z)) + [GL0501] MGDG(18:3(9Z,12Z,15Z)/18:3(9Z,12Z,15Z)) -> [GL0201] DG(16:1(7Z)_16:0) + [GL0501] DGDG(18:3(9Z,12Z,15Z)/18:3(9Z,12Z,15Z))  (chloroplastMembrane)
   Genes: SFR2

175. galactolipid galactosyltransferase, EC 2.4.1.184
   [GL0501] MGDG(18:1(9Z)/16:2(7Z,10Z)), prokaryotic + [GL0501] MGDG(18:3(9Z,12Z,15Z)/16:3(7Z,10Z,13Z)), prokaryotic -> [GL0501] DGDG(18:3(9Z,12Z,15Z)/16:3(7Z,10Z,13Z)), prokaryotic + [GL0201] DG(18:1(9Z)/16:2(7Z,10Z)), prokaryotic  (chloroplastMembrane)
   Genes: SFR2

176. galactolipid galactosyltransferase, EC 2.4.1.184
   [GL0501] MGDG(18:2(9Z,12Z)_18:3(9Z,12Z,15Z)) + [GL0501] MGDG(18:1(9Z)/16:2(7Z,10Z)), prokaryotic -> [GL0201] DG(18:2(9Z,12Z)_18:3(9Z,12Z,15Z)) + [GL0501] DGDG(18:1(9Z)/16:2(7Z,10Z)), prokaryotic  (chloroplastMembrane)
   Genes: SFR2

177. galactolipid galactosyltransferase, EC 2.4.1.184
   [GL0501] MGDG(18:3(9Z,12Z,15Z)/18:3(9Z,12Z,15Z)) + [GL0501] MGDG(18:1(9Z)/16:2(7Z,10Z)), prokaryotic -> [GL0201] DG(18:3(9Z,12Z,15Z)/18:3(9Z,12Z,15Z)) + [GL0501] DGDG(18:1(9Z)/16:2(7Z,10Z)), prokaryotic  (chloroplastMembrane)
   Genes: SFR2

178. galactolipid galactosyltransferase, EC 2.4.1.184
   [GL0501] MGDG(18:2(9Z,12Z)_18:3(9Z,12Z,15Z)) + [GL0501] MGDG(18:2(9Z,12Z)/16:2(7Z,10Z)), prokaryotic -> [GL0501] DGDG(18:2(9Z,12Z)_18:3(9Z,12Z,15Z)) + [GL0201] DG(18:2(9Z,12Z)/16:2(7Z,10Z)), prokaryotic  (chloroplastMembrane)
   Genes: SFR2

179. phytyl ester synthase, EC 2.3.1.-
   [FA0706] 18:1(9Z)-acp [Oleoyl-(acyl-carrier-protein)] [chloroplast] + [GL0201] DG(18:2(9Z,12Z)/16:2(7Z,10Z)), prokaryotic [chloroplastMembrane] -> holo-[acyl-carrier-protein] [chloroplast] + [GL0301] TG(16:2(7Z,10Z)_18:1(9Z)_18:2(9Z,12Z)) [plastoglobuli]
   Genes: PES1 or PES2